Methanosaeta_concilii (thepanlab/ProStoichiometric): Alanine and Aspartate Metabolism
Organism: Methanothrix soehngenii
4 reactions and 6 genes.
The model file names no subsystems; reactions are grouped by the subsystem or pathway that their identifiers have in BiGG, VMH, KEGG or MetaCyc, so a group may be only a fragment of its pathway.

1. L-alanine transaminase, EC 2.6.1.2
   2-Oxoglutarate + L-Alanine <-> L-Glutamate + Pyruvate  (cytosol)
   Genes: CP002565_1_1969

2. Aspartate transaminase, EC 2.6.1.1
   2-Oxoglutarate + L-Aspartate <-> L-Glutamate + Oxaloacetate  (cytosol)
   Genes: CP002565_1_2156 or CP002565_1_2673

3. L-asparaginase, EC 3.5.1.1, 3.5.1.38, 3.5.5.4
   L-Asparagine + H2O -> L-Aspartate + Ammonium  (cytosol)
   Genes: CP002565_1_2360 or CP002565_1_812

4. Asparagine synthase (glutamine-hydrolysing), EC 6.3.5.4
   L-Aspartate + ATP + L-Glutamine + H2O -> AMP + L-Asparagine + L-Glutamate + H+ + Diphosphate  (cytosol)
   Genes: CP002565_1_1069 or CP002565_1_2360

Genes: CP002565_1_1969, CP002565_1_2360, CP002565_1_812, CP002565_1_1069, CP002565_1_2156, CP002565_1_2673